AGORA2 Escherichia coli KTE230: Vitamin A metabolism
Organism: Escherichia coli KTE230
4 reactions and 15 genes.

- Nicotinamide adenine dinucleotide + All-trans-Retinol <-> proton + Nicotinamide adenine dinucleotide - reduced + All-trans-Retinal in the cytosol. Retinol Dehydrogenase (All-Trans) (EC 1.1.1.1, 1.1.1.105), encoded by A17Y_RS23005 or WP_000234746.1 or A17Y_RS15165 or WP_001528388.1 or WP_000737369.1 or A17Y_RS16050 or WP_001058819.1 or A17Y_RS01705 or A17Y_RS03830 or A17Y_RS20635 or A17Y_RS19220. Rhea 21287; KEGG R02124; MetaNetX MNXR103439.
- All-trans-Retinol <-> 11-cis-retinol in the cytosol. Retinol Isomerase (11-Cis) (EC 5.2.1.7), encoded by WP_001216325.1. MetaNetX MNXR104002.
- Palmitoyl-CoA (n-C16:0CoA) + 11-cis-retinol <-> 11-Cis-Retinyl-Palmitate + Coenzyme A in the cytosol. Long-Chain-Alcohol O-Fatty-Acyltransferase (EC 2.3.1.75, 2.3.1.76, 2.3.1.135), encoded by WP_000584522.1 or A17Y_RS10900 or WP_000086709.1. KEGG R08381.
- Acyl coenzyme A + All-trans-Retinol <-> Retinyl Ester + Coenzyme A + proton in the cytosol. Acyl-CoA:retinol O-acyltransferase, encoded by WP_000584522.1 or A17Y_RS10900 or WP_000086709.1.

Genes: WP_000584522.1, A17Y_RS10900, WP_000086709.1, A17Y_RS23005, WP_000234746.1, A17Y_RS15165, WP_001528388.1, WP_000737369.1, A17Y_RS16050, WP_001058819.1, A17Y_RS01705, A17Y_RS03830, A17Y_RS20635, A17Y_RS19220, WP_001216325.1